Phosphatidylcholine/Phosphatidylethanolamine Biosynthesis PC(16:1(9Z)/20:0) | PE(16:1(9Z)/20:0) (SMP0100178, PW101205)

Organism: Caenorhabditis elegans
Category: Metabolic

Description:
Phosphatidylcholines (PC) are a class of phospholipids that incorporate a phosphocholine headgroup into a diacylglycerol backbone. They are the most abundant phospholipid in eukaryotic cell membranes and has both structural and signalling roles. In eukaryotes, there exist two phosphatidylcholine biosynthesis pathways: the Kennedy pathway and the methylation pathway. The Kennedy pathway begins with the direct phosphorylation of free choline into phosphocholine followed by conversion into CDP-choline and subsequently phosphatidylcholine. It is the major synthesis route in animals. In the visualization, all enzymes that are dark green in colour are membrane-localized. The first reaction of the Kennedy pathway involves the cytosol-localized enzyme choline/ethanolamine kinase catalyzing the conversion of choline into phosphocholine. Second, choline-phosphate cytidylyltransferase, localized to the endoplasmic reticulum membrane, catalyzes the conversion of phosphocholine to CDP-choline. Last, choline/ethanolaminephosphotransferase catalyzes phosphatidylcholine biosynthesis from CDP-choline. It requires either magnesium or manganese ions as cofactors. A parallel Kennedy pathway forms phosphatidylethanolamine from ethanolamine. Phosphatidylethanolamines (PE) are a class of phospholipids that incorporate a phosphoric acid headgroup into a diacylglycerol backbone. They are the second most abundant phospholipid in eukaryotic cell membranes, and contrary to phosphatidylcholine, they are concentrated with phosphatidylserine in the cell membrane's inner leaflet. Phosphatidylethanolamine is also synthesized from phosphatidylserine at the mitochondrial inner membrane by phosphatidylserine decarboxylase. Phosphatidylserine, itself, is synthesized using a base-exchange reaction with phosphatidylcholine. This reaction is catalyzed by phosphatidylserine synthase which is located in the endoplasmic reticulum membrane.

Proteins:
PhosphatidylSerine SYnthase (pssy-1, Q09643); Phosphocholine CYtidylylTransferase (pcyt-2.1, X5LPX5); Putative choline-phosphate cytidylyltransferase (pcyt-1, P49583); Phosphatidylserine decarboxylase proenzyme, mitochondrial (psd-1, Q10949); Choline/EthanolaminePhosphoTransferase (cept-1, G5EC09); Putative choline kinase B3 (ckb-3, P46560)

Metabolites:
Adenosine diphosphate; Adenosine triphosphate; CDP-Choline; CDP-Ethanolamine; Carbon dioxide; Choline; Cytidine monophosphate; Cytidine triphosphate; DG(16:1(9Z)/20:0/0:0); Ethanolamine; Hydrogen Ion; L-Serine; O-Phosphoethanolamine; PC(16:1(9Z)/20:0); PE(16:1(9Z)/20:0); PS(16:1(9Z)/20:0); Phosphorylcholine; Pyrophosphate

Reactions:
1. Ethanolamine + Adenosine triphosphate => Adenosine diphosphate + Hydrogen Ion + O-Phosphoethanolamine; catalysed by Putative choline kinase B3 (ckb-3); EC 2.7.1.82
2. Cytidine triphosphate + O-Phosphoethanolamine => CDP-Ethanolamine + Pyrophosphate; catalysed by Phosphocholine CYtidylylTransferase (pcyt-2.1); EC 2.7.7.14
3. CDP-Ethanolamine + DG(16:1(9Z)/20:0/0:0) => Cytidine monophosphate + PE(16:1(9Z)/20:0); catalysed by Choline/EthanolaminePhosphoTransferase (cept-1)
4. Transport: PE(16:1(9Z)/20:0) [Endoplasmic Reticulum Membrane] => PE(16:1(9Z)/20:0) [Mitochondrial Inner Membrane]
5. Transport: PS(16:1(9Z)/20:0) [Endoplasmic Reticulum Membrane] => PS(16:1(9Z)/20:0) [Mitochondrial Inner Membrane]
6. PS(16:1(9Z)/20:0) => PE(16:1(9Z)/20:0) + Carbon dioxide; catalysed by Phosphatidylserine decarboxylase proenzyme, mitochondrial (psd-1)
7. DG(16:1(9Z)/20:0/0:0) + CDP-Choline => Cytidine monophosphate + PC(16:1(9Z)/20:0) + Hydrogen Ion; catalysed by Choline/EthanolaminePhosphoTransferase (cept-1)
8. PC(16:1(9Z)/20:0) + L-Serine => Choline + PS(16:1(9Z)/20:0); catalysed by PhosphatidylSerine SYnthase (pssy-1); EC 2.7.8.-
9. Choline + Adenosine triphosphate => Adenosine diphosphate + Phosphorylcholine; catalysed by Putative choline kinase B3 (ckb-3)
10. Cytidine triphosphate + Phosphorylcholine => CDP-Choline + Pyrophosphate; catalysed by Putative choline-phosphate cytidylyltransferase (pcyt-1); EC 2.7.7.15

References:
PMID 28978773, PMID 26121959